The Consensus Genome-Scale Metabolic Model of Yeast (hongzhonglu/digital_cell_course): Transport [p, m]
Organism: Saccharomyces cerevisiae S288C
5 reactions.

1. propionyl-CoA transport, mitochondrial
   propionyl-CoA [peroxisome] ⇌ propionyl-CoA [mitochondrion]
   Note: added for FA ester pathways (PR #190)

2. butyryl-CoA transport, mitochondrial
   butanoyl-CoA [peroxisome] ⇌ butanoyl-CoA [mitochondrion]
   Note: added for FA ester pathways (PR #190)

3. hexanoyl-CoA transport, mitochondrial
   hexanoyl-CoA [peroxisome] ⇌ hexanoyl-CoA [mitochondrion]
   Note: added for FA ester pathways (PR #190)

4. octanoyl-CoA transport, mitochondrial
   octanoyl-CoA [peroxisome] ⇌ octanoyl-CoA [mitochondrion]
   Note: added for FA ester pathways (PR #190)

5. decanoyl-CoA transport, mitochondrial
   decanoyl-CoA [peroxisome] ⇌ decanoyl-CoA [mitochondrion]
   Note: added for FA ester pathways (PR #190)